Path2Models BMID000000142294: Ascorbate and aldarate metabolism
Organism: Methanolobus psychrophilus R15
1 reaction and 1 gene.
The model assigns no subsystems; reactions are grouped by the KEGG pathway of their KEGG reaction, so a group may be only a fragment of its pathway. Arrows are two-way because the pipeline did not curate directions.

reaction | equation | compartment | EC | gene rule | PMID
UDP-glucose:NAD+ 6-oxidoreductase | H2O + UDP-D-glucose(2-) + 2 NAD(+) <=> 3 H(+) + 2 NADH(2-) + UDP-alpha-D-glucuronate(3-) | intracellular | 1.1.1.22 | Mpsy_1841 | -